One subsystem of HOT1A3_Majority_nogap_model_SEED_model (wosnat/HOT1A3-model), a genome-scale metabolic model of an organism or community that the file does not name: 6 reactions and 5 genes.
The model file names no subsystems; reactions are grouped by the subsystem or pathway that their identifiers have in BiGG, VMH, KEGG or MetaCyc, so a group may be only a fragment of its pathway.

- ATP + BIOT => PPi + Biotinyl-5-AMP in the cytosol_0. Biotin:CoA ligase (AMP-forming) (EC 6.2.1.11, 6.3.4.10, 6.3.4.11), encoded by ACZ81_RS16965.
- Biotinyl-5-AMP + Apo-[carboxylase] <=> AMP + H+ + Holo-[carboxylase] in the cytosol_0. Biotinyl-5'-AMP:apo-[carboxylase] ligase (AMP-forming) (EC 6.3.4.10, 6.3.4.11, 6.3.4.15), encoded by ACZ81_RS16965.
- L-Alanine + H+ + Pimeloyl-CoA => CoA + CO2 + 8-Amino-7-oxononanoate in the cytosol_0. 6 Carboxyhexanoyl CoA L alanine C carboxyhexanoyltransferase decarboxylating (EC 2.3.1.47), encoded by ACZ81_RS06670.
- S-Adenosyl-L-methionine + 8-Amino-7-oxononanoate <=> 7-8-Diaminononanoate + S-Adenosyl-4-methylthio-2-oxobutanoate in the cytosol_0. S-Adenosyl-L-methionine:8-amino-7-oxononanoate aminotransferase (EC 2.6.1.62), encoded by ACZ81_RS06660.
- ATP + CO2 + 7-8-Diaminononanoate => ADP + Phosphate + 3 H+ + Dethiobiotin in the cytosol_0. 7,8-Diaminononanoate:carbon-dioxide cyclo-ligase (EC 6.3.3.3), encoded by ACZ81_RS06680.
- H2O + O-[S-(6-methoxycarbonylhexanoyl)pantetheine-4'-phosphoryl]-L-serine(1-) residue <=> Methanol + 7-Hydroxy-7-oxoheptanoyl-[acyl-carrier protein] in the cytosol_0. pimelyl acyl carrier protein methyl ester hydrolase (EC 3.1.1.85), encoded by ACZ81_RS19470.

Subsystem: Biotin metabolism